No description (dengxiao01/model_contorl): Histidine metabolism
Organism: Flavobacterium psychrophilum JIP02/86
4 reactions and 4 genes.
The model file names no subsystems; reactions are grouped by the subsystem or pathway that their identifiers have in BiGG, VMH, KEGG or MetaCyc, so a group may be only a fragment of its pathway.

1. mnxr103169, EC 5.3.1.16
   1-(5-phospho-beta-D-ribosyl)-5-[(5-phospho-beta-D-ribosylamino)methylideneamino]imidazole-4-carboxamide <-> 5-[(5-phospho-1-deoxy-D-ribulos-1-ylimino)methylamino]-1-(5-phospho-beta-D-ribosyl)imidazole-4-carboxamide  (generic compartment 1)
   Genes: hisA;FP0955
   Rhea 15469, 15470; KEGG R04640; MetaNetX MNXR103169

2. mnxr188249, EC 2.4.2.-, 4.1.3.-, 4.3.2.10
   5-amino-1-(5-phospho-beta-D-ribosyl)imidazole-4-carboxamide + D-erythro-1-(imidazol-4-yl)glycerol 3-phosphate + H(+) + L-glutamate <-> 5-[(5-phospho-1-deoxy-D-ribulos-1-ylimino)methylamino]-1-(5-phospho-beta-D-ribosyl)imidazole-4-carboxamide + L-glutamine  (generic compartment 1)
   Genes: hisF;FP0954
   Rhea 24793, 24794; KEGG R04558; MetaNetX MNXR188249

3. mnxr145318, EC 3.5.2.7
   H(+) + N-formimidoyl-L-glutamate <-> 3-(4-oxo-4,5-dihydro-1H-imidazol-5-yl)propanoic acid + H2O  (generic compartment 1)
   Genes: hutI;FP1780
   Rhea 23660, 23661; KEGG R02288; MetaNetX MNXR145318

4. mnxr95852, EC 2.6.1.9
   3-(imidazol-4-yl)-2-oxopropyl phosphate + L-glutamate <-> L-histidinol phosphate + 2-oxoglutarate  (generic compartment 1)
   Genes: hisC;FP0958
   Rhea 23744, 23745; KEGG R03243; MetaNetX MNXR95852